One subsystem of AGORA2 Klebsiella pneumoniae UHKPC27, a genome-scale metabolic model of Klebsiella pneumoniae UHKPC27, version 2.01: 4 reactions and 2 genes.
Reactions are grouped by the subsystem they have in other AGORA2 strains.

1. Coniferyl aldehyde:NADP oxidoreductase
   Coniferaldehyde + H2O + NADP+ <=> Ferulate + 2 H+ + NADPH  (cytoplasm)
   Genes: WP_002910404.1 or HK58_RS17400

2. Coniferyl aldehyde:NAD oxidoreductase
   Coniferaldehyde + H2O + NAD+ <=> Ferulate + 2 H+ + NADH  (cytoplasm)
   Genes: HK58_RS17400 or WP_002910404.1

3. sinapoyl aldehyde:NADP oxidoreductase
   H2O + NADP+ + Sinapaldehyde <=> 2 H+ + NADPH + Sinapate  (cytoplasm)
   Genes: HK58_RS17400 or WP_002910404.1

4. sinapoyl aldehyde:NAD oxidoreductase
   H2O + NAD+ + Sinapaldehyde <=> 2 H+ + NADH + Sinapate  (cytoplasm)
   Genes: HK58_RS17400 or WP_002910404.1

Genes: WP_002910404.1, HK58_RS17400

Subsystem: Phenylpropanoid biosynthesis